AGORA2 Escherichia coli P0302308 3: Lipopolysaccharide biosynthesis
Organism: Escherichia coli P0302308 3
30 reactions and 23 genes.

1. 3-deoxy-D-manno-octulosonic-acid 8-phosphate synthease, reversible, EC 2.5.1.55
   D-Arabinose 5-phosphate + H2O + Phosphoenolpyruvate <=> 3-Deoxy-D-manno-octulosonate 8-phosphate + phosphate  (cytosol)
   Genes: ECP03023083_RS08810

2. 3-deoxy-manno-octulosonate-8-phosphatase, EC 3.1.3.45
   H2O + 3-Deoxy-D-manno-octulosonate 8-phosphate => 3-Deoxy-D-manno-2-octulosonate + phosphate  (cytosol)
   Genes: ECP03023083_RS19395

3. 3-deoxy-manno-octulosonate cytidylyltransferase, EC 2.7.7.38
   CTP + 3-Deoxy-D-manno-2-octulosonate => CMP-3-deoxy-D-manno-octulosonate + Diphosphate  (cytosol)
   Genes: ECP03023083_RS06775

4. 3-deoxy-D-manno-octulosonic acid transferase, EC 2.4.99.13
   CMP-3-deoxy-D-manno-octulosonate + KDO-lipid IV(A) <=> CMP + H+ + KDO(2)-lipid IV(A)  (cytosol)

5. Endotoxin Synthesis (lauroyl transferase), EC 2.3.1.-
   Dodecanoyl-ACP (n-C12:0ACP) + KDO(2)-lipid IV(A) => acyl carrier protein + KDO(2)-lipid IV(A) with laurate  (cytosol)
   Genes: ECP03023083_RS10165 or ECP03023083_RS14790 or ECP03023083_RS08075 or ECP03023083_RS25605

6. Endotoxin Synthesis (myristoyl transferase), EC 2.3.1.-
   KDO(2)-lipid IV(A) with laurate + Myristoyl-ACP (n-C14:0ACP) => acyl carrier protein + KDO(2)-lipid (A)  (cytosol)

7. heptosyltransferase I (LPS core synthesis), EC 2.4.1.-
   ADP-L-glycero-D-manno-heptose + KDO(2)-lipid (A) => ADP + H+ + heptosyl-kdo2-lipidA  (cytosol)
   Genes: ECP03023083_RS21480

8. heptosyltransferase II (LPS core synthesis), EC 2.4.1.-
   ADP-L-glycero-D-manno-heptose + heptosyl-kdo2-lipidA => ADP + H+ + heptosyl-heptosyl-kdo2-lipidA  (cytosol)
   Genes: ECP03023083_RS21475

9. LPS heptose kinase I (LPS core synthesis), EC 2.7.1.166
   ATP + heptosyl-heptosyl-kdo2-lipidA => ADP + H+ + phospho-heptosyl-heptosyl-kdo2-lipidA  (cytosol)
   Genes: ECP03023083_RS21510

10. heptosyltransferase III (LPS core synthesis), EC 2.4.1.-
   ADP-L-glycero-D-manno-heptose + phospho-heptosyl-heptosyl-kdo2-lipidA => ADP + H+ + heptosyl-phospho-heptosyl-heptosyl-kdo2-lipidA  (cytosol)
   Genes: ECP03023083_RS21520

11. LPS heptose kinase II (LPS core synthesis), EC 2.7.1.167
   ATP + heptosyl-phospho-heptosyl-heptosyl-kdo2-lipidA => ADP + H+ + phospho-heptosyl-phospho-heptosyl-heptosyl-kdo2-lipidA  (cytosol)
   Genes: ECP03023083_RS21500

12. 3-deoxy-D-manno-octulosonic acid transferase III (LPS core biosynthesis), EC 2.4.99.12
   CMP-3-deoxy-D-manno-octulosonate + phospho-heptosyl-phospho-heptosyl-heptosyl-kdo2-lipidA => CMP + H+ + kdo-phospho-heptosyl-phospho-heptosyl-heptosyl-kdo2-lipidA  (cytosol)

13. rhamnosyltransferase I (LPS core biosynthesis), EC 2.4.1.-
   dTDP-L-rhamnose + kdo-phospho-heptosyl-phospho-heptosyl-heptosyl-kdo2-lipidA => dTDP + H+ + inner core oligosaccharide lipid A (E coli)  (cytosol)

14. glucosyltransferase I (LPS core synthesis), EC 2.4.1.-
   inner core oligosaccharide lipid A (E coli) + UDPglucose => glucosyl-inner core oligosaccharide lipid A + H+ + UDP  (cytosol)
   Genes: ECP03023083_RS21515

15. galactosyltransferase I (LPS core synthesis), EC 2.4.1.-
   glucosyl-inner core oligosaccharide lipid A + UDPglucose => galactosyl-glucosyl-inner core oligosaccharide lipid A + H+ + UDP  (cytosol)

16. glucosyltransferase II (LPS core synthesis), EC 2.4.1.-
   galactosyl-glucosyl-inner core oligosaccharide lipid A + UDPglucose => glucosyl-galactosyl-glucosyl-inner core oligosaccharide lipid A + H+ + UDP  (cytosol)
   Genes: ECP03023083_RS21505

17. glucosyltransferase III (LPS core synthesis), EC 2.4.1.-
   glucosyl-galactosyl-glucosyl-inner core oligosaccharide lipid A + UDPglucose => glucosyl-glucosyl-galactosyl-glucosyl-inner core oligosaccharide lipid A + H+ + UDP  (cytosol)

18. heptosyltransferase IV (LPS core synthesis), EC 2.4.1.56
   ADP-L-glycero-D-manno-heptose + glucosyl-glucosyl-galactosyl-glucosyl-inner core oligosaccharide lipid A => ADP + core oligosaccharide lipid A + H+  (cytosol)
   Genes: ECP03023083_RS21490

19. 3-deoxy-D-manno-octulosonic acid transferase, EC 2.4.99.12
   CMP-3-deoxy-D-manno-octulosonate + 2,3,23-Tetrakis(beta-hydroxymyristoyl)-D-glucosaminyl-1,6-beta-D-glucosamine 1,4-bisphosphate => CMP + H+ + KDO-lipid IV(A)  (cytosol)

20. sedoheptulose 7-phosphate isomerase (reversible), EC 5.3.1.-
   Sedoheptulose 7-phosphate <=> D-Glycero-D-manno-heptose 7-phosphate  (cytosol)

21. D-glycero-D-manno-heptose 7-phosphate kinase, EC 2.7.1.167, 2.7.7.70
   ATP + D-Glycero-D-manno-heptose 7-phosphate => ADP + D-Glycero-D-manno-heptose 1,7-bisphosphate + H+  (cytosol)

22. D-glycero-D-manno-heptose 1,7-bisphosphate phosphatase, EC 3.1.3.82, 3.1.3.83
   D-Glycero-D-manno-heptose 1,7-bisphosphate + H2O => D-Glycero-D-manno-heptose 1-phosphate + phosphate  (cytosol)
   Genes: ECP03023083_RS02440

23. D-glycero-D-manno-hepose 1-phosphate adenyltransferase, EC 2.7.1.167, 2.7.7.70
   ATP + D-Glycero-D-manno-heptose 1-phosphate + H+ => ADP-D-glycero-D-manno-heptose + Diphosphate  (cytosol)

24. ADP-D-glycero-D-manno-heptose epimerase, EC 5.1.3.20
   ADP-D-glycero-D-manno-heptose => ADP-L-glycero-D-manno-heptose  (cytosol)
   Genes: ECP03023083_RS21470

25. dTDP-4-dehydrorhamnose reductase, reversible, EC 1.1.1.133
   dTDP-4-dehydro-6-deoxy-L-mannose(2-) + H+ + NADPH <=> dTDP-L-rhamnose + NADP+  (cytosol)
   Genes: ECP03023083_RS12935

26. UDP-3-O-acetylglucosamine deacetylase, EC 3.5.1.108
   H2O + UDP-3-O-(3-hydroxytetradecanoyl)-N-acetylglucosamine => Acetate + UDP-3-O-(3-hydroxytetradecanoyl)-D-glucosamine  (cytosol)
   Genes: ECP03023083_RS01835

27. UDP-3-O-(3-hydroxymyristoyl)glucosamine acyltransferase, EC 2.3.1.191
   (R)-3-Hydroxytetradecanoyl-[acyl-carrier protein] + UDP-3-O-(3-hydroxytetradecanoyl)-D-glucosamine => acyl carrier protein + H+ + UDP-2,3-bis(3-hydroxytetradecanoyl)glucosamine  (cytosol)
   Genes: ECP03023083_RS02325

28. Lipid A disaccaride synthase, EC 2.4.1.182
   2,3-Bis(3-hydroxytetradecanoyl)-beta-D-glucosaminyl 1-phosphate + UDP-2,3-bis(3-hydroxytetradecanoyl)glucosamine => H+ + Lipid A Disaccharide + UDP  (cytosol)
   Genes: ECP03023083_RS02340

29. Tetraacyldisaccharide 4kinase, EC 2.7.1.130
   ATP + Lipid A Disaccharide => ADP + H+ + 2,3,23-Tetrakis(beta-hydroxymyristoyl)-D-glucosaminyl-1,6-beta-D-glucosamine 1,4-bisphosphate  (cytosol)
   Genes: ECP03023083_RS06760

30. UDP-sugar hydrolase, EC 3.6.1.45
   H2O + UDP-2,3-bis(3-hydroxytetradecanoyl)glucosamine => 2 H+ + 2,3-Bis(3-hydroxytetradecanoyl)-beta-D-glucosaminyl 1-phosphate + UMP  (cytosol)
   Genes: ECP03023083_RS04310

Genes: ECP03023083_RS21470, ECP03023083_RS10165, ECP03023083_RS14790, ECP03023083_RS08075, ECP03023083_RS25605, ECP03023083_RS21515, ECP03023083_RS21505, ECP03023083_RS02440, ECP03023083_RS21510, ECP03023083_RS21500, ECP03023083_RS21480, ECP03023083_RS21475, ECP03023083_RS21520, ECP03023083_RS21490, ECP03023083_RS06775, ECP03023083_RS19395, ECP03023083_RS08810, ECP03023083_RS02340, ECP03023083_RS12935, ECP03023083_RS06760, ECP03023083_RS02325, ECP03023083_RS01835, ECP03023083_RS04310